Reactions with no subsystem in Porphyromonas gingivalis (strain ATCC 33277 / DSM 20709 / JCM 12257) (part 3 of 4)
Subsystem of Path2Models BMID000000141833, a genome-scale metabolic model of Porphyromonas gingivalis (strain ATCC 33277 / DSM 20709 / JCM 12257). It holds 561 reactions and 312 genes.

300. MNXR63213_i, EC 2.3.1.174
   CoA + 3-oxoadipyl-CoA(5-) <-> acetyl-CoA(4-) + succinyl-CoA  (intracellular)

301. MNXR20687_i
   acetoacetate + L-3-aminobutanoyl-CoA(3-) <-> acetyl-CoA(4-) + (5S)-5-amino-3-oxohexanoic acid zwitterion  (intracellular)
   Genes: MetaCyc_GC9J_1198_MONOMER

302. MNXR61851_i, EC 2.3.1.9
   CoA + acetoacetyl-CoA <-> 2 acetyl-CoA(4-)  (intracellular)

303. MNXR63950_i, EC 2.3.1.16, 2.3.1.n11
   CoA + 3-oxo-5,6-dehydrosuberyl-CoA <-> acetyl-CoA(4-) + 2,3-dehydroadipyl-CoA  (intracellular)

304. MNXR63951_i, EC 4.2.1.17
   H2O + 2,3-dehydroadipyl-CoA <-> 3-hydroxyadipyl-CoA  (intracellular)
   Genes: MetaCyc_GC9J_1209_MONOMER

305. MNXR62388_i, EC 2.3.1.180
   a 3-oxo-glutaryl-[acp] methyl ester + CoA + CO(2) <-> a malonyl-[acp] + malonyl-CoA methyl ester  (intracellular)

306. MNXR37884_i, EC 2.3.1.41
   CO(2) + a 3-oxo-myristoyl-[acp] + holo-[acyl-carrier protein] <-> a dodecanoyl-[acp] + a malonyl-[acp]  (intracellular)

307. MNXR37883_i, EC 2.3.1.41
   CO(2) + a 3-oxo-dodecanoyl-[acp] + holo-[acyl-carrier protein] <-> a decanoyl-[acp] + a malonyl-[acp]  (intracellular)

308. MNXR23951_i, EC 1.3.1.9
   H(+) + NADH(2-) + a trans-Δ2-decenoyl-[acp] <-> a decanoyl-[acp] + NAD(+)  (intracellular)

309. MNXR22324_i, EC 1.1.1.35
   H(+) + NADH(2-) + 3,22-dioxochol-4-en-24-oyl-CoA <-> NAD(+) + 22-hydroxy-3-oxochol-4-en-24-oyl-CoA  (intracellular)
   Genes: MetaCyc_GC9J_1210_MONOMER

310. MNXR21331_i, EC 1.1.1.35
   H(+) + NADH(2-) + 4-hydroxybenzoyl-acetyl-CoA <-> 3-(4-hydroxyphenyl)-3-hydroxy-propionyl-CoA + NAD(+)  (intracellular)
   Genes: MetaCyc_GC9J_1210_MONOMER

311. MNXR21330_i, EC 4.2.1.17
   H2O + 4-coumaroyl-CoA <-> 3-(4-hydroxyphenyl)-3-hydroxy-propionyl-CoA  (intracellular)
   Genes: MetaCyc_GC9J_1209_MONOMER

312. MNXR62629_i, EC 1.1.1.35
   H(+) + NADH(2-) + 3-oxohexanoyl-CoA <-> (S)-3-hydroxyhexanoyl-CoA + NAD(+)  (intracellular)
   Genes: MetaCyc_GC9J_1210_MONOMER

313. MNXR62610_i, EC 1.1.1.35
   H(+) + NADH(2-) + 3-oxodecanoyl-CoA <-> (S)-3-hydroxydecanoyl-CoA + NAD(+)  (intracellular)
   Genes: MetaCyc_GC9J_1210_MONOMER

314. MNXR22345_i, EC 1.1.1.35
   H(+) + NADH(2-) + 3-[(3aS,4S,5R,7aS)-5-hydroxy-7a-methyl-1-oxo-octahydro-1H-inden-4-yl]-3-oxopropanoyl-CoA <-> NAD(+) + 3-[(3aS,4S,5R,7aS)-5-hydroxy-7a-methyl-1-oxo-octahydro-1H-inden-4-yl]-3-hydroxypropanoyl-CoA  (intracellular)
   Genes: MetaCyc_GC9J_1210_MONOMER

315. MNXR22344_i, EC 4.2.1.-
   H2O + (2E)-3-[(3aS,4S,5R,7aS)-5-hydroxy-7a-methyl-1-oxo-octahydro-1H-inden-4-yl]prop-2-enoyl-CoA <-> 3-[(3aS,4S,5R,7aS)-5-hydroxy-7a-methyl-1-oxo-octahydro-1H-inden-4-yl]-3-hydroxypropanoyl-CoA  (intracellular)

316. MNXR61938_i, EC 6.5.1.2
   DNA + NAD(+) + (deoxynucleotides)(m) <-> AMP + beta-nicotinamide D-ribonucleotide + (deoxynucleotides)(m)  (intracellular)
   Genes: MetaCyc_GC9J_1428_MONOMER

317. MNXR61937_i, EC 6.5.1.1
   diphosphate(3-) + AMP + deoxyribonucleotide <-> deoxyribonucleotide + ATP + (deoxynucleotides)(m)  (intracellular)
   Genes: MetaCyc_GC9J_1428_MONOMER

318. MNXR61444_i, EC 1.1.1.211, 1.1.1.35
   H(+) + NADH(2-) + 3-oxo-fatty acyl-CoA(4-) <-> a (3S)-3-hydroxyacyl-CoA + NAD(+)  (intracellular)
   Genes: MetaCyc_GC9J_1210_MONOMER

319. MNXR20333_i, EC 4.2.1.17, 4.2.1.74
   H2O + a trans-2-enoyl-CoA <-> a (3S)-3-hydroxyacyl-CoA  (intracellular)
   Genes: MetaCyc_GC9J_1209_MONOMER

320. MNXR20609_i, EC 5.1.2.3
   a (3R)-3-hydroxyacyl-CoA <-> a (3S)-3-hydroxyacyl-CoA  (intracellular)
   Genes: MetaCyc_GC9J_1210_MONOMER

321. MNXR22320_i, EC 1.1.1.35
   H(+) + NADH(2-) + 3,24-dioxocholest-4-en-26-oyl-CoA <-> NAD(+) + 24-hydroxy-3-oxocholest-4-en-26-oyl-CoA  (intracellular)
   Genes: MetaCyc_GC9J_1210_MONOMER

322. MNXR23954_i, EC 1.3.1.9
   H(+) + NADH(2-) + a trans hexadecenoyl-[acp] <-> a palmitoyl-[acp] + NAD(+)  (intracellular)

323. MNXR23952_i, EC 1.3.1.9
   H(+) + NADH(2-) + a trans dodec-2-enoyl-[acp] <-> a dodecanoyl-[acp] + NAD(+)  (intracellular)

324. MNXR23950_i, EC 1.3.1.9
   H(+) + NADH(2-) + a trans oct-2-enoyl-[acp] <-> an octanoyl-[acp] + NAD(+)  (intracellular)

325. MNXR37882_i, EC 2.3.1.41
   CO(2) + a 3-oxo-decanoyl-[acp] + holo-[acyl-carrier protein] <-> an octanoyl-[acp] + a malonyl-[acp]  (intracellular)

326. MNXR24112_i, EC 1.2.4.1
   H(+) + pyruvate + a [pyruvate dehydrogenase E2 protein] N6-lipoyl-L-lysine <-> CO(2) + a [pyruvate dehydrogenase E2 protein] N6-S-acetyldihydrolipoyl-L-lysine  (intracellular)

327. MNXR62612_i
   Thiamine diphosphate + a [pyruvate dehydrogenase E2 protein] N6-S-acetyldihydrolipoyl-L-lysine <-> a [pyruvate dehydrogenase E2 protein] N6-lipoyl-L-lysine + 2-Hydroxyethyl-ThPP  (intracellular)

328. MNXR20389_i, EC 1.4.4.2
   glycine + a [glycine-cleavage complex H protein] N6-lipoyl-L-lysine <-> a [glycine-cleavage complex H protein] N6-aminomethyldihydrolipoyl-L-lysine + CO(2)  (intracellular)
   Genes: MetaCyc_GC9J_571_MONOMER

329. MNXR37108_i, EC 6.3.2.17
   a tetrahydrofolate-glutamate + ATP + L-glutamate <-> a tetrahydrofolate-glutamate + ADP + phosphate  (intracellular)
   Genes: MetaCyc_GC9J_1555_MONOMER

330. MNXR37935_i, EC 6.3.2.17
   a 5,10-methylene-tetrahydrofolate + ATP + L-glutamate <-> a 5,10-methylene-tetrahydrofolate + ADP + phosphate  (intracellular)
   Genes: MetaCyc_GC9J_1555_MONOMER

331. MNXR37110_i, EC 6.3.2.17
   ATP + an N10-formyl-tetrahydrofolate + L-glutamate <-> ADP + an N10-formyl-tetrahydrofolate + phosphate  (intracellular)
   Genes: MetaCyc_GC9J_1555_MONOMER

332. MNXR22733_i, EC 3.5.4.9
   5,10-methenyl-tetrahydropteroyl-[γ-Glu](n) + H2O <-> an N10-formyl-tetrahydrofolate  (intracellular)
   Genes: MetaCyc_GC9J_1690_MONOMER

333. MNXR37815_i, EC 2.1.1.151
   H(+) + S-adenosyl-L-homocysteine + cobalt-precorrin-3 <-> S-adenosyl-L-methionine + cobalt-precorrin-2  (intracellular)
   Genes: MetaCyc_GC9J_1540_MONOMER

334. MNXR63613_i, EC 4.99.1.3
   4 H(+) + cobalt-precorrin-2 <-> precorrin-2(7-) + Co(2+)  (intracellular)
   Genes: MetaCyc_GC9J_729_MONOMER

335. MNXR20781_i, EC 1.97.1.-
   S-adenosyl-L-methionine + an inactive ribonucleoside triphosphate reductase <-> an active ribonucleoside triphosphate reductase + 5'-deoxyadenosine + L-methionine zwitterion  (intracellular)
   Genes: MetaCyc_GC9J_1435_MONOMER

336. MNXR61744_i, EC 3.4.11.18
   H2O + a protein with N-terminal methionine <-> L-methionine zwitterion + a peptide  (intracellular)
   Genes: MetaCyc_GC9J_1901_MONOMER

337. MNXR63596_i, EC 1.8.4.11
   thioredoxin + a protein-L-methionine-(S)-S-oxide <-> thioredoxin disulfide + H2O + L-methionine zwitterion  (intracellular)
   Genes: MetaCyc_GC9J_146_MONOMER

338. MNXR61474_i, EC 1.8.4.12
   thioredoxin + a protein-L-methionine-(R)-S-oxide <-> thioredoxin disulfide + H2O + L-methionine zwitterion  (intracellular)
   Genes: MetaCyc_GC9J_146_MONOMER

339. MNXR64198_i
   thioredoxin <-> thioredoxin disulfide + 2 e(-)  (intracellular)

340. 2'-Deoxyribonucleoside triphosphate:oxydized-thioredoxin 2'-oxidoreductase (MNXR7456_i), EC 1.17.4.2
   thioredoxin + ribonucleoside triphosphate <-> thioredoxin disulfide + H2O + 2'-deoxyribonucleoside triphosphate  (intracellular)
   Genes: MetaCyc_GC9J_1262_MONOMER

341. Deoxynucleoside triphosphate:DNA deoxynucleotidyltransferase (MNXR59141_i), EC 2.7.7.31, 2.7.7.49, 2.7.7.7
   2'-deoxyribonucleoside triphosphate + DNA <-> diphosphate(3-) + DNA  (intracellular)
   Genes: MetaCyc_GC9J_37_MONOMER or MetaCyc_GC9J_340_MONOMER or MetaCyc_GC9J_923_MONOMER or MetaCyc_GC9J_1825_MONOMER or MetaCyc_GC9J_1839_MONOMER or MetaCyc_GC9J_1840_MONOMER

342. MNXR36846_i, EC 3.1.11.2
   DNA <-> DNA + a nucleoside monophosphate  (intracellular)
   Genes: MetaCyc_GC9J_380_MONOMER

343. MNXR36946_i, EC 3.6.1.19
   H2O + ribonucleoside triphosphate <-> H(+) + diphosphate(3-) + a nucleoside monophosphate  (intracellular)
   Genes: MetaCyc_GC9J_427_MONOMER

344. RXN0-7023
   RNase R degradation substrate RNA: + H2O <-> a nucleoside monophosphate + a diribonucleotide:  (intracellular)
   Genes: MetaCyc_GC9J_411_MONOMER

345. MNXR61637_i, EC 3.1.11.6
   H2O + single-stranded DNA <-> a single-stranded oligodeoxyribonucleotide + a nucleoside monophosphate  (intracellular)
   Genes: MetaCyc_GC9J_1261_MONOMER

346. MNXR38001_i, EC 3.1.13.5
   a tRNA precursor with a 5' extension and a short 3' extension <-> a tRNA precursor with a 5' extension + a nucleoside monophosphate  (intracellular)

347. MNXR37944_i, EC 3.1.13.1
   a tRNA precursor with a 5' extension and a long 3' trailer <-> a tRNA precursor with a 5' extension + a nucleoside monophosphate  (intracellular)
   Genes: MetaCyc_GC9J_794_MONOMER

348. MNXR37999_i, EC 2.7.7.56
   ribonucleoside diphosphate + a tRNA precursor with a 5' extension <-> a tRNA precursor with a 5' extension and a short 3' extension + phosphate  (intracellular)
   Genes: MetaCyc_GC9J_852_MONOMER

349. MNXR37998_i, EC 3.1.13.1
   a tRNA precursor with a 5' extension and a long 3' trailer <-> a tRNA precursor with a 5' extension and a short 3' extension + a nucleoside monophosphate  (intracellular)
   Genes: MetaCyc_GC9J_794_MONOMER

350. MNXR19665_i, EC 3.1.26.5
   a tRNA precursor with a 5' extension and a short 3' extension <-> a single-stranded RNA + a tRNA precursor with a short 3' extension  (intracellular)
   Genes: MetaCyc_GC9J_322_MONOMER or MetaCyc_GC9J_794_MONOMER

351. MNXR19663_i, EC 3.1.26.3
   RNase III mRNA processing substrate <-> RNase III processing product mRNA + 2 a single-stranded RNA  (intracellular)
   Genes: MetaCyc_GC9J_794_MONOMER or MetaCyc_GC9J_1756_MONOMER

352. MNXR24308_i, EC 3.1.26.5
   a tRNA precursor with a 5' extension <-> a single-stranded RNA + an uncharged tRNA  (intracellular)
   Genes: MetaCyc_GC9J_322_MONOMER or MetaCyc_GC9J_794_MONOMER

353. MNXR24321_i, EC 3.1.26.12
   RNase E mRNA processing substrate <-> RNase E processing product mRNA + a single-stranded RNA  (intracellular)
   Genes: MetaCyc_GC9J_794_MONOMER or MetaCyc_GC9J_1431_MONOMER

354. MNXR19661_i, EC 3.1.26.12
   RNase E degradation substrate mRNA <-> a single-stranded RNA  (intracellular)
   Genes: MetaCyc_GC9J_794_MONOMER or MetaCyc_GC9J_1431_MONOMER

355. MNXR24322_i, EC 3.1.26.12
   5S rRNA + 2 a single-stranded RNA <-> 9S rRNA  (intracellular)
   Genes: MetaCyc_GC9J_794_MONOMER or MetaCyc_GC9J_1431_MONOMER

356. MNXR24323_i, EC 3.1.26.12
   RNase G degradation substrate mRNA <-> 2 a single-stranded RNA  (intracellular)
   Genes: MetaCyc_GC9J_794_MONOMER or MetaCyc_GC9J_1431_MONOMER

357. MNXR38002_i, EC 3.1.13.5
   a tRNA precursor with a short 3' extension <-> an uncharged tRNA + a nucleoside monophosphate  (intracellular)

358. MNXR38000_i, EC 2.7.7.56
   ribonucleoside diphosphate + an uncharged tRNA <-> a tRNA precursor with a short 3' extension + phosphate  (intracellular)
   Genes: MetaCyc_GC9J_852_MONOMER

359. MNXR61655_i, EC 3.1.26.4
   H2O + a RNA-DNA hybrid <-> DNA + a nucleoside monophosphate  (intracellular)
   Genes: MetaCyc_GC9J_791_MONOMER or MetaCyc_GC9J_940_MONOMER

360. MNXR36848_i, EC 3.1.13.1
   a nucleoside monophosphate <-> RNase II degradation substrate mRNA  (intracellular)
   Genes: MetaCyc_GC9J_794_MONOMER

361. MNXR24313_i, EC 3.1.26.12
   a polycistronic tRNA precursor <-> a tRNA precursor with a 5' extension and a short 3' extension + a polycistronic tRNA precursor  (intracellular)
   Genes: MetaCyc_GC9J_794_MONOMER or MetaCyc_GC9J_1431_MONOMER

362. MNXR24306_i, EC 3.1.26.12
   a polycistronic tRNA precursor <-> a polycistronic tRNA precursor + a tRNA precursor with a 5' extension and a long 3' trailer  (intracellular)
   Genes: MetaCyc_GC9J_794_MONOMER or MetaCyc_GC9J_1431_MONOMER

363. MNXR24126_i
   diphosphate(3-) + AMP + a tRNA 2-thiouridine34 + a [TusE sulfur carrier protein]-L-cysteine <-> a tRNA uridine34 + a [TusE sulfur carrier protein]-S-sulfanylcysteine + ATP  (intracellular)
   Genes: MetaCyc_GC9J_379_MONOMER

364. MNXR55148_i
   H(+) + ATP + coenzyme gamma-F420-2(4-) <-> H(+) + diphosphate(3-) + coenzyme F390 (adenosine)  (intracellular)
   Genes: MetaCyc_GC9J_241_MONOMER

365. MNXR14612_i, EC 2.7.7.48, 2.7.7.6
   diphosphate(3-) + RNA <-> RNA + ribonucleoside triphosphate  (intracellular)
   Genes: MetaCyc_GC9J_1620_MONOMER or MetaCyc_GC9J_1621_MONOMER or MetaCyc_GC9J_1895_MONOMER

366. MNXR17217_i, EC 2.7.7.56, 2.7.7.8
   RNA + ribonucleoside diphosphate <-> RNA + phosphate  (intracellular)
   Genes: MetaCyc_GC9J_852_MONOMER or MetaCyc_GC9J_817_MONOMER

367. MNXR61660_i, EC 3.1.27.1, 3.1.27.5
   RNA + H2O <-> a 3' phosphooligonucleotide + nucleoside 3'-phosphate  (intracellular)
   Genes: MetaCyc_GC9J_794_MONOMER

368. Nucleoside-2',3'-cyclic-phosphate 3'-nucleotidohydrolase (MNXR56468_i), EC 3.1.4.16
   H2O + a nucleoside 2',3'-cyclic phosphate <-> H(+) + nucleoside 3'-phosphate  (intracellular)
   Genes: MetaCyc_GC9J_295_MONOMER

369. MNXR62120_i
   H2O + 2'-deoxyribonucleoside triphosphate + an oxidized flavodoxin <-> a reduced flavodoxin + ribonucleoside triphosphate  (intracellular)
   Genes: MetaCyc_GC9J_1262_MONOMER or MetaCyc_GC9J_1436_MONOMER

370. RXN-13991
   a 7,8-dihydroxy-long-chain acyl-[acp]: + dioxygen + a reduced flavodoxin <-> 7-oxoheptanoyl-[acyl-carrier-protein]: + an n-alkanal + 2 H2O + an oxidized flavodoxin  (intracellular)

371. RXN-13834
   acyl-[acyl-carrier protein] + 2 a reduced flavodoxin + 3 dioxygen <-> a pimelyl-[acp] + an n-alkanal + 2 an oxidized flavodoxin + 3 H2O + H(+)  (intracellular)

372. RXN-13836
   a 7-hydroxy-long-chain acyl-[acp]: + a reduced flavodoxin + dioxygen <-> a 7,8-dihydroxy-long-chain acyl-[acp]: + an oxidized flavodoxin + H2O  (intracellular)

373. RXN-13835
   acyl-[acyl-carrier protein] + a reduced flavodoxin + dioxygen <-> a 7-hydroxy-long-chain acyl-[acp]: + an oxidized flavodoxin + H2O  (intracellular)

374. MNXR63932_i, EC 2.7.7.41
   H(+) + a 1,2-diacylglycerol-3-phosphate + CTP(3-) <-> diphosphate(3-) + a CDP-2,3,4-saturated-diacylglycerol  (intracellular)
   Genes: MetaCyc_GC9J_45_MONOMER

375. MNXR62670_i, EC 6.2.1.3
   2 H(+) + 3-oxocholest-4-en-26-oate + CoA + ATP <-> diphosphate(3-) + AMP + 3-oxocholest-4-en-26-oyl-CoA  (intracellular)
   Genes: MetaCyc_GC9J_1282_MONOMER or MetaCyc_GC9J_1791_MONOMER

376. MNXR22341_i, EC 6.2.1.3
   diphosphate(3-) + AMP + 3-[(3aS,4S,7aS)-7a-methyl-1,5-dioxo-octahydro-1H-inden-4-yl]propanoyl-CoA <-> CoA + ATP + 9,17-dioxo-1,2,3,4,10,19-hexanorandrostan-5-oate  (intracellular)
   Genes: MetaCyc_GC9J_1282_MONOMER or MetaCyc_GC9J_1791_MONOMER

377. RXN66-484
   pristanate + CoA + ATP <-> pristanoyl-CoA + diphosphate(3-) + AMP  (intracellular)
   Genes: MetaCyc_GC9J_1282_MONOMER or MetaCyc_GC9J_1791_MONOMER

378. RXN66-480
   phytenate: C20H37O2 + ATP + CoA <-> phytenoyl-CoA: C41H68N7O17P3S + AMP + diphosphate(3-)  (intracellular)
   Genes: MetaCyc_GC9J_1282_MONOMER or MetaCyc_GC9J_1791_MONOMER

379. MNXR64149_i, EC 6.2.1.-
   diphosphate(3-) + AMP + a straight chain 2,3,4-saturated fatty acyl CoA <-> CoA + ATP + a straight chain 2,3,4-saturated fatty acid  (intracellular)
   Genes: MetaCyc_GC9J_1282_MONOMER or MetaCyc_GC9J_1791_MONOMER

380. MNXR2010_i, EC 6.2.1.3
   diphosphate(3-) + AMP + oleoyl-CoA(4-) <-> CoA + ATP + oleate  (intracellular)
   Genes: MetaCyc_GC9J_1282_MONOMER or MetaCyc_GC9J_1791_MONOMER

381. MNXR22988_i, EC 6.2.1.3
   diphosphate(3-) + AMP + acyl-CoA <-> CoA + ATP + oleate  (intracellular)
   Genes: MetaCyc_GC9J_1282_MONOMER or MetaCyc_GC9J_1791_MONOMER

382. MNXR2041_i, EC 6.2.1.2, 6.2.1.3
   diphosphate(3-) + AMP + octanoyl-CoA(4-) <-> CoA + ATP + octanoate  (intracellular)
   Genes: MetaCyc_GC9J_1282_MONOMER or MetaCyc_GC9J_1791_MONOMER

383. MNXR55353_i, EC 6.2.1.3
   diphosphate(3-) + (Z)-15-tetracosenoyl-CoA + AMP <-> CoA + ATP + nervonate  (intracellular)
   Genes: MetaCyc_GC9J_1282_MONOMER or MetaCyc_GC9J_1791_MONOMER

384. MNXR64141_i, EC 6.2.1.-
   diphosphate(3-) + AMP + a 3-methyl-branched 2,3,4-saturated fatty acyl-CoA <-> CoA + ATP + a 3-methyl-branched 2,3,4-saturated fatty acid  (intracellular)
   Genes: MetaCyc_GC9J_1282_MONOMER or MetaCyc_GC9J_1791_MONOMER

385. MNXR2015_i, EC 6.2.1.3
   diphosphate(3-) + AMP + linoleoyl-CoA(4-) <-> CoA + linoleate + ATP  (intracellular)
   Genes: MetaCyc_GC9J_1282_MONOMER or MetaCyc_GC9J_1791_MONOMER

386. RXN66-483
   a 2-methyl branched 2,3,4-saturated fatty acid: + CoA + ATP <-> a 2-methyl branched 2,3,4-saturated fatty acyl-CoA: + diphosphate(3-) + AMP  (intracellular)
   Genes: MetaCyc_GC9J_1282_MONOMER or MetaCyc_GC9J_1791_MONOMER

387. MNXR62726_i, EC 6.2.1.3
   diphosphate(3-) + AMP + eicosapentaenoyl-CoA <-> CoA + all-cis-5,8,11,14,17-icosapentaenoate + ATP  (intracellular)
   Genes: MetaCyc_GC9J_1282_MONOMER or MetaCyc_GC9J_1791_MONOMER

388. MNXR24844_i, EC 2.7.7.72
   ATP + a tRNA precursor + 2 CTP(3-) <-> 3 diphosphate(3-) + a tRNA containing a 3' CCA end  (intracellular)
   Genes: MetaCyc_GC9J_852_MONOMER

389. MNXR55347_i, EC 6.2.1.3
   diphosphate(3-) + AMP + α-linolenoyl-CoA <-> CoA + ATP + alpha-linolenate  (intracellular)
   Genes: MetaCyc_GC9J_1282_MONOMER or MetaCyc_GC9J_1791_MONOMER

390. MNXR1994_i, EC 6.2.1.3
   caprate + CoA + ATP <-> diphosphate(3-) + AMP + decanoyl-CoA  (intracellular)
   Genes: MetaCyc_GC9J_1282_MONOMER or MetaCyc_GC9J_1791_MONOMER

391. MNXR61858_i, EC 6.2.1.3
   diphosphate(3-) + AMP + a 2,3,4-saturated fatty acyl CoA <-> CoA + ATP + a 2,3,4-saturated fatty acid  (intracellular)
   Genes: MetaCyc_GC9J_1282_MONOMER or MetaCyc_GC9J_1791_MONOMER

392. MNXR63935_i, EC 2.5.1.75
   Dimethylallyl diphosphate + polynucleotide <-> diphosphate(3-) + a tRNA containing N6-dimethylallyladenosine  (intracellular)
   Genes: MetaCyc_GC9J_1499_MONOMER or MetaCyc_GC9J_1679_MONOMER

393. MNXR64146_i, EC 6.2.1.-
   diphosphate(3-) + AMP + a (R)-2-hydroxy straight chain 2,3,4-saturated fatty acyl CoA <-> CoA + ATP + a (R)-2-hydroxy straight chain 2,3,4-saturated fatty acid  (intracellular)

394. MNXR63945_i, EC 3.1.7.2
   H(+) + diphosphate(3-) + GTP <-> H(+) + guanosine 3'-diphosphate 5'-triphosphate + H2O  (intracellular)
   Genes: MetaCyc_GC9J_1811_MONOMER

395. MNXR55232_i
   2-Amino-4-hydroxy-6-hydroxymethyl-7,8-dihydropteridine diphosphate + 4-(β-D-ribofuranosyl)aminobenzene-5'-phosphate <-> 2 H(+) + diphosphate(3-) + 7,8-H2pterin-6-yl-methyl-4-(β-D-ribofuranosyl)aminobenzene 5'-phosphate  (intracellular)
   Genes: MetaCyc_GC9J_543_MONOMER

396. MNXR20176_i, EC 6.3.4.15
   a biotinylated [BCCP monomer] + diphosphate(3-) + AMP <-> a [biotin-carboxyl-carrier protein monomer] + ATP + biotin  (intracellular)
   Genes: MetaCyc_GC9J_532_MONOMER

397. 2'-Deoxyribonucleoside diphosphate:oxidized-thioredoxin 2'-oxidoreductase (MNXR7457_i), EC 1.17.4.1
   thioredoxin + ribonucleoside diphosphate <-> thioredoxin disulfide + H2O + 2'-deoxyribonucleoside diphosphate  (intracellular)
   Genes: MetaCyc_GC9J_1262_MONOMER

398. MNXR61742_i, EC 3.4.11.15, 3.4.11.20, 3.4.11.21, 3.4.11.3, 3.4.11.6, 3.4.18.1, 3.4.21.-, 3.4.21.1, 3.4.21.10, 3.4.21.100, 3.4.21.102, 3.4.21.103, 3.4.21.106, 3.4.21.107, 3.4.21.108, 3.4.21.109, 3.4.21.112, 3.4.21.117, 3.4.21.118, 3.4.21.12, 3.4.21.19, 3.4.21.2, 3.4.21.20, 3.4.21.25, 3.4.21.26, 3.4.21.3, 3.4.21.34, 3.4.21.35, 3.4.21.36, 3.4.21.37, 3.4.21.39, 3.4.21.4, 3.4.21.48, 3.4.21.49, 3.4.21.50, 3.4.21.53, 3.4.21.57, 3.4.21.59, 3.4.21.61, 3.4.21.62, 3.4.21.63, 3.4.21.64, 3.4.21.65, 3.4.21.66, 3.4.21.67, 3.4.21.70, 3.4.21.71, 3.4.21.76, 3.4.21.78, 3.4.21.79, 3.4.21.80, 3.4.21.81, 3.4.21.82, 3.4.21.90, 3.4.21.91, 3.4.21.92, 3.4.21.93, 3.4.21.94, 3.4.21.96, 3.4.21.97, 3.4.21.99, 3.4.22.1, 3.4.22.10, 3.4.22.15, 3.4.22.16, 3.4.22.2, 3.4.22.25, 3.4.22.27, 3.4.22.3, 3.4.22.30, 3.4.22.31, 3.4.22.32, 3.4.22.33, 3.4.22.34, 3.4.22.35, 3.4.22.37, 3.4.22.38, 3.4.22.39, 3.4.22.41, 3.4.22.42, 3.4.22.43, 3.4.22.44, 3.4.22.46, 3.4.22.47, 3.4.22.48, 3.4.22.50, 3.4.22.51, 3.4.22.52, 3.4.22.6, 3.4.22.67, 3.4.22.7, 3.4.22.8, 3.4.23.1, 3.4.23.12, 3.4.23.16, 3.4.23.18, 3.4.23.19, 3.4.23.2, 3.4.23.20, 3.4.23.21, 3.4.23.22, 3.4.23.23, 3.4.23.24, 3.4.23.25, 3.4.23.26, 3.4.23.28, 3.4.23.29, 3.4.23.3, 3.4.23.30, 3.4.23.31, 3.4.23.32, 3.4.23.34, 3.4.23.40, 3.4.23.41, 3.4.23.42, 3.4.23.44, 3.4.23.47, 3.4.23.49, 3.4.23.5, 3.4.24.1, 3.4.24.11, 3.4.24.12, 3.4.24.15, 3.4.24.17, 3.4.24.18, 3.4.24.20, 3.4.24.21, 3.4.24.22, 3.4.24.23, 3.4.24.24, 3.4.24.25, 3.4.24.26, 3.4.24.27, 3.4.24.28, 3.4.24.29, 3.4.24.30, 3.4.24.31, 3.4.24.33, 3.4.24.34, 3.4.24.35, 3.4.24.36, 3.4.24.37, 3.4.24.38, 3.4.24.39, 3.4.24.40, 3.4.24.41, 3.4.24.42, 3.4.24.43, 3.4.24.44, 3.4.24.45, 3.4.24.46, 3.4.24.47, 3.4.24.48, 3.4.24.49, 3.4.24.50, 3.4.24.51, 3.4.24.52, 3.4.24.53, 3.4.24.54, 3.4.24.6, 3.4.24.60, 3.4.24.61, 3.4.24.62, 3.4.24.63, 3.4.24.65, 3.4.24.66, 3.4.24.67, 3.4.24.69, 3.4.24.72, 3.4.24.73, 3.4.24.74, 3.4.24.78, 3.4.24.81, 3.4.24.83, 3.4.24.85, 3.4.25.1, 5.3.4.1
   protein polypeptide chain <-> a peptide  (intracellular)
   Genes: MetaCyc_GC9J_2096_MONOMER or MetaCyc_GC9J_284_MONOMER or MetaCyc_GC9J_582_MONOMER or MetaCyc_GC9J_805_MONOMER or MetaCyc_GC9J_780_MONOMER or MetaCyc_GC9J_685_MONOMER or MetaCyc_GC9J_1461_MONOMER

399. MNXR61806_i, EC 3.4.24.32, 3.5.1.28
   H2O + peptidoglycan <-> N-acetylmuramate + a peptide  (intracellular)
   Genes: MetaCyc_GC9J_1342_MONOMER or MetaCyc_GC9J_2039_MONOMER

400. MNXR61786_i, EC 3.4.21.89
   H2O + a peptide with a leader sequence <-> a leader sequence + a peptide  (intracellular)
   Genes: MetaCyc_GC9J_1999_MONOMER or MetaCyc_GC9J_2000_MONOMER

401. MNXR61756_i, EC 3.4.14.2, 3.4.14.4, 3.4.15.1, 3.4.15.4, 3.4.15.5
   H2O + oligopeptide <-> a peptide + dipeptide  (intracellular)
   Genes: MetaCyc_GC9J_813_MONOMER or MetaCyc_GC9J_1830_MONOMER or MetaCyc_GC9J_1698_MONOMER

402. MNXR61746_i, EC 3.4.11.4
   H2O + tripeptide <-> an L-amino acid + dipeptide  (intracellular)
   Genes: MetaCyc_GC9J_1567_MONOMER

403. L-Ornithine:2-oxo-acid aminotransferase (MNXR14790_i), EC 2.6.1.13
   L-ornithinium(1+) + a 2-oxocarboxylate <-> L-glutamic 5-semialdehyde zwitterion + an L-amino acid  (intracellular)
   Genes: MetaCyc_GC9J_1448_MONOMER

404. MNXR61739_i, EC 3.4.11.1, 3.4.11.14, 3.4.11.16, 3.4.11.9, 3.4.16.5, 3.4.17.1, 3.4.17.18, 3.4.17.19
   H2O + a peptide <-> an L-amino acid + a peptide  (intracellular)
   Genes: MetaCyc_GC9J_210_MONOMER or MetaCyc_GC9J_528_MONOMER

405. MNXR61741_i, EC 3.4.11.-, 3.4.11.13, 3.4.11.22, 3.4.11.23
   H2O + protein polypeptide chain <-> an L-amino acid + a peptide  (intracellular)
   Genes: MetaCyc_GC9J_528_MONOMER

406. MNXR61809_i, EC 3.4.24.57
   H2O + a O-sialoglycoprotein <-> a peptide  (intracellular)
   Genes: MetaCyc_GC9J_828_MONOMER

407. MNXR61807_i, EC 3.4.24.-, 3.4.24.55, 3.4.24.76, 3.4.24.77
   H2O + protein polypeptide chain <-> a peptide  (intracellular)
   Genes: MetaCyc_GC9J_805_MONOMER

408. MNXR61783_i, EC 3.4.21.83, 3.4.24.16, 3.4.24.70
   oligopeptide <-> a peptide  (intracellular)
   Genes: MetaCyc_GC9J_805_MONOMER

409. MNXR61805_i, EC 3.4.24.3, 3.4.24.7
   a peptide <-> a collagen  (intracellular)
   Genes: MetaCyc_GC9J_589_MONOMER

410. MNXR32575_i, EC 4.2.1.75
   H2O + uroporphyrinogen III(8-) <-> hydroxymethylbilane  (intracellular)
   Genes: MetaCyc_GC9J_323_MONOMER

411. L-threo-3-Phenylserine benzaldehyde-lyase (glycine-forming) (MNXR7162_i), EC 4.1.2.26
   glycine + benzaldehyde <-> L-threo-3-phenylserine zwitterion  (intracellular)
   Genes: MetaCyc_GC9J_1545_MONOMER

412. MNXR55516_i, EC 1.1.5.3, 1.1.99.5
   Ubiquinone-8 + sn-glycerol 3-phosphate(2-) <-> ubiquinol-8 + glycerone phosphate  (intracellular)
   Genes: MetaCyc_GC9J_1190_MONOMER

413. MNXR63856_i
   sn-glycerol 1-phosphate(2-) + a diacylglycerol prolipoprotein <-> a prolipoprotein + sn-glycerol 3-phosphate(2-)  (intracellular)
   Genes: MetaCyc_GC9J_857_MONOMER

414. MNXR61799_i, EC 3.4.23.36
   a prolipoprotein + H2O <-> a cleaved lipoprotein signal peptide + lipoprotein  (intracellular)
   Genes: MetaCyc_GC9J_1999_MONOMER

415. MNXR22800_i
   2 a biotinylated [BCCP monomer] <-> a biotinylated [BCCP dimer]  (intracellular)

416. R07465 (MNXR17319_i)
   2-iminoacetate + C15815 + L-tyrosine zwitterion <-> 4-methyl-5-(2-phosphonatooxyethyl)thiazole(2-)  (intracellular)
   Genes: PGN_RS00740 [PGN_0158]

417. R07464 (MNXR17318_i)
   4-methyl-5-(2-phosphonatooxyethyl)thiazole(2-) <-> C15815 + 1-deoxy-D-xylulose 5-phosphate(2-) + L-tyrosine zwitterion  (intracellular)
   Genes: PGN_RS00740 [PGN_0158] or thiH [PGN_0157]

418. MNXR61623_i, EC 2.8.3.9
   acetoacetate + butanoyl-CoA <-> butyrate + acetoacetyl-CoA  (intracellular)
   Genes: MetaCyc_GC9J_1205_MONOMER

419. MNXR22911_i, EC 4.2.1.119
   H2O + a trans-2-enoyl-CoA <-> a (3R)-3-hydroxyacyl-CoA  (intracellular)
   Genes: MetaCyc_GC9J_1209_MONOMER

420. MNXR22956_i, EC 4.2.1.17
   a cis-2-enoyl-CoA + H2O <-> a (3R)-3-hydroxyacyl-CoA  (intracellular)
   Genes: MetaCyc_GC9J_1209_MONOMER

421. MNXR20332_i, EC 5.3.3.8
   a cis-3-enoyl-CoA <-> a trans-2-enoyl-CoA  (intracellular)
   Genes: MetaCyc_GC9J_1210_MONOMER

422. MNXR20666_i, EC 3.1.3.48
   H2O + a protein-L-tyrosine phosphate <-> a [protein]-L-tyrosine + phosphate  (intracellular)
   Genes: MetaCyc_GC9J_511_MONOMER

423. MNXR20373_i, EC 2.7.1.6
   H(+) + alpha-D-galactose 1-phosphate(2-) + ADP <-> ATP + alpha-D-galactose  (intracellular)
   Genes: MetaCyc_GC9J_504_MONOMER

424. MNXR8754_i, EC 5.1.3.3, 5.1.3.-
   beta-D-galactose <-> alpha-D-galactose  (intracellular)
   Genes: MetaCyc_GC9J_503_MONOMER

425. MNXR21524_i, EC 3.2.1.22
   stachyose + H2O <-> alpha-D-galactose + raffinose  (intracellular)
   Genes: MetaCyc_GC9J_2087_MONOMER

426. MNXR62547_i, EC 3.2.1.22
   A + alpha-D-galactose <-> H2O + alpha-D-galactoside  (intracellular)
   Genes: MetaCyc_GC9J_2087_MONOMER

427. MNXR20123_i, EC 3.2.1.22
   H2O + beta-melibiose <-> beta-D-glucose + alpha-D-galactose  (intracellular)
   Genes: MetaCyc_GC9J_2087_MONOMER

428. MNXR61892_i, EC 3.2.1.108, 3.2.1.23
   H2O + alpha-lactose <-> beta-D-glucose + beta-D-galactose  (intracellular)
   Genes: MetaCyc_GC9J_725_MONOMER or MetaCyc_GC9J_1077_MONOMER

429. 3-Ketolactose galactohydrolase (MNXR59713_i), EC 3.2.1.23
   H2O + 3'-ketolactose <-> beta-D-glucose + 3-keto-beta-D-galactose  (intracellular)
   Genes: MetaCyc_GC9J_725_MONOMER or MetaCyc_GC9J_1077_MONOMER

430. MNXR19762_i, EC 3.2.1.33
   beta-D-glucose + a debranched limit dextrin <-> a limit dextrin with short branches + H2O  (intracellular)